model_with_databases_subs (diCenzo-Lab/011_2023_Soybean_FBA): Carbon fixation in photosynthetic organisms rn01100 Metabolic pathways rn01120 Microbial metabolism in diverse environments rn01200 Carbon metabolism MODULE M00165 Reductive pentose phosphate cycle (Calvin cycle) M00166 Reductive pentose phosphate cycle, ribulose-5P => glyceraldehyde-3P
Organism: an organism or community that the file does not name
4 reactions and 28 genes.

1. Leave R PHOSPHORIBULOKINASE-RXN p
   Leave_ATP + Leave_RIBULOSE-5P → Leave_ADP + Leave_D-RIBULOSE-15-P2 + Leave_PROTON  (compartment p)
   Genes: Leave_GN7V-45042 or Leave_GN7V-46588

2. Leave R RIBULOSE-BISPHOSPHATE-CARBOXYLASE-RXN p
   Leave_CARBON-DIOXIDE + Leave_D-RIBULOSE-15-P2 + Leave_WATER → 2 Leave_G3P + 2 Leave_PROTON  (compartment p)
   Genes: Leave_GN7V-41340 or Leave_GN7V-44498 or Leave_GN7V-45417 or Leave_GN7V-46152 or Leave_GN7V-46208 or Leave_GN7V-46977 or Leave_GN7V-49145 or Leave_GN7V-49914 or Leave_GN7V-52285 or Leave_GN7V-55537 or Leave_GN7V-56344 or Leave_GN7V-63349

3. Root R PHOSPHORIBULOKINASE-RXN p
   Root_ATP + Root_RIBULOSE-5P → Root_ADP + Root_D-RIBULOSE-15-P2 + Root_PROTON  (compartment p)
   Genes: Root_GN7V-45042 or Root_GN7V-46588

4. Root R RIBULOSE-BISPHOSPHATE-CARBOXYLASE-RXN p
   Root_CARBON-DIOXIDE + Root_D-RIBULOSE-15-P2 + Root_WATER → 2 Root_G3P + 2 Root_PROTON  (compartment p)
   Genes: Root_GN7V-41340 or Root_GN7V-44498 or Root_GN7V-45417 or Root_GN7V-46152 or Root_GN7V-46208 or Root_GN7V-46977 or Root_GN7V-49145 or Root_GN7V-49914 or Root_GN7V-52285 or Root_GN7V-55537 or Root_GN7V-56344 or Root_GN7V-63349